L-carnitine degradation III in an organism or community that the file does not name
Subsystem of CG (cumbof/muODE), a genome-scale metabolic model of an organism or community that the file does not name. It holds 4 reactions and 7 genes.

1. (S)-malate:NAD+ oxidoreductase (decarboxylating), EC 1.1.1.38
   NAD + L-Malate → CO2 + Pyruvate + NADH  (cytosol)
   Genes: CP102272_1_5240 or CP102272_1_5439

2. oxaloacetate carboxy-lyase (pyruvate-forming), EC 1.1.1.38
   H+ + Oxaloacetate → CO2 + Pyruvate  (cytosol)
   Genes: CP102272_1_2283 or CP102272_1_5117 or CP102272_1_5240 or CP102272_1_5439 or CP102272_1_928 or CP102272_1_929

3. Acetaldehyde:NADP+ oxidoreductase, EC 1.2.1.5
   H2O + NADP + Acetaldehyde → 2 H+ + NADPH + Acetate  (cytosol)
   Genes: CP102272_1_873

4. 6-Oxohexanoate:NADP oxidoreductase, EC 1.2.1.63
   H2O + NADP + 6-Oxohexanoate ⇌ 2 H+ + NADPH + Adipate  (cytosol)
   Genes: CP102272_1_873